One subsystem of The Consensus Genome-Scale Metabolic Model of Yeast (hongzhonglu/digital_cell_course), a genome-scale metabolic model of Saccharomyces cerevisiae S288C: 19 reactions and 10 genes.

reaction | equation | compartment | EC | gene rule | PMID
2-aceto-2-hydroxybutanoate synthase | 2-oxobutanoate + H+ + pyruvate → (S)-2-acetyl-2-hydroxybutanoate + CO2 | mitochondrion | 2.2.1.6 | (ILV6 and ILV2) or ILV2 | 8972574
ketol-acid reductoisomerase (2-aceto-2-hydroxybutanoate) | (S)-2-acetyl-2-hydroxybutanoate + H+ + NADPH → (2R,3R)-2,3-dihydroxy-3-methylpentanoate + NADP(+) | mitochondrion | 1.1.1.86 | ILV5 | 3027658
dihydroxy-acid dehydratase (2,3-dihydroxy-3-methylpentanoate) | (2R,3R)-2,3-dihydroxy-3-methylpentanoate → (S)-3-methyl-2-oxopentanoate + H2O | mitochondrion | 4.2.1.9 | ILV3 | 14576278
isoleucine transaminase | 2-oxoglutarate + L-isoleucine ⇌ (S)-3-methyl-2-oxopentanoate + L-glutamate | mitochondrion | 2.6.1.42 | BAT1 | 8798704
leucine transaminase | 2-oxoglutarate + L-leucine ⇌ 4-methyl-2-oxopentanoate + L-glutamate | mitochondrion | 2.6.1.42 | BAT1 | 8798704
valine transaminase, mitochondiral | 2-oxoglutarate + L-valine ⇌ 3-methyl-2-oxobutanoate + L-glutamate | mitochondrion | 2.6.1.42 | BAT1 | 9748245
2-isopropylmalate synthase | 3-methyl-2-oxobutanoate + acetyl-CoA + H2O → 2-isopropylmalate + CoA + H+ | mitochondrion | 2.3.3.13 | LEU4 | 6090272
2-isopropylmalate synthase | 3-methyl-2-oxobutanoate + acetyl-CoA + H2O → 2-isopropylmalate + CoA + H+ | cytoplasm | 2.3.3.13 | LEU4 or LEU9 | 6090272
2-isopropylmalate hydratase | 2-isopropylmaleic acid + H2O ⇌ 2-isopropylmalate | cytoplasm | 4.2.1.33 | LEU1 | 3071717
2-oxo-4-methyl-3-carboxypentanoate decarboxylation | (2S)-2-isopropyl-3-oxosuccinate + H+ → 4-methyl-2-oxopentanoate + CO2 | mitochondrion | 2.6.1.42 | - | -
3-isopropylmalate dehydratase | (2R,3S)-3-isopropylmalate ⇌ 2-isopropylmaleic acid + H2O | cytoplasm | 4.2.1.33 | LEU1 | 3071717
3-isopropylmalate dehydrogenase | (2R,3S)-3-isopropylmalate + NAD → (2S)-2-isopropyl-3-oxosuccinate + H+ + NADH | cytoplasm | 1.1.1.85 | LEU2 | 6297759
2-oxo-4-methyl-3-carboxypentanoate decarboxylation | (2S)-2-isopropyl-3-oxosuccinate + H+ → 4-methyl-2-oxopentanoate + CO2 | cytoplasm | 2.6.1.42 | - | -
leucine transaminase | 2-oxoglutarate + L-leucine ⇌ 4-methyl-2-oxopentanoate + L-glutamate | cytoplasm | 2.6.1.42 | BAT2 | 9748245
isoleucine transaminase | 2-oxoglutarate + L-isoleucine ⇌ (S)-3-methyl-2-oxopentanoate + L-glutamate | cytoplasm | 2.6.1.42 | BAT2 | 8798704
acetolactate synthase | H+ + 2 pyruvate → 2-acetyllactic acid + CO2 | mitochondrion | 2.2.1.6 | (ILV6 and ILV2) or ILV2 | 8972574
acetohydroxy acid isomeroreductase | 2-acetyllactic acid + H+ + NADPH → (R)-2,3-dihydroxy-3-methylbutanoate + NADP(+) | mitochondrion | 1.1.1.86 | ILV5 | 8972574
dihydroxy-acid dehydratase (2,3-dihydroxy-3-methylbutanoate) | (R)-2,3-dihydroxy-3-methylbutanoate → 3-methyl-2-oxobutanoate + H2O | mitochondrion | 4.2.1.9 | ILV3 | 14576278
(2R,3S)-3-methylmalate:NAD+ oxidoreductase | NAD + (2R,3S)-3-methylmalate → 2-oxobutanoate + CO2 + NADH | cytoplasm | 1.1.1.-, 1.1.1.85 | - | -

Subsystem: Valine, leucine and isoleucine metabolism